One subsystem of Lactobacillus salivarius strain 01M14315 (Tjmoutinho/Lactobacillus), a genome-scale metabolic model of Ligilactobacillus salivarius: 8 reactions and 10 genes.
The model file names no subsystems; reactions are grouped by the subsystem or pathway that their identifiers have in BiGG, VMH, KEGG or MetaCyc, so a group may be only a fragment of its pathway.

1. D-sorbitol-6-phosphate:NAD 2-oxidoreductase, EC 1.1.1.140
   NAD + Sorbitol 6-phosphate <-> NADH + H+ + D-fructose-6-phosphate  (cytosol)
   Genes: 1624__SBML_DOTHSBML_DOT__peg_._1736 or 1624__SBML_DOTHSBML_DOT__peg_._1736

2. ATP:6-deoxy-L-galactose 1-phosphotransferase, EC 2.7.1.52
   ATP + L-Fucose <-> ADP + H+ + L-Fucose 1-phosphate  (cytosol)
   Genes: 1624__SBML_DOTHSBML_DOT__peg_._1849

3. ATP:D-fructose 1-phosphotransferase, EC 2.7.1.3
   ATP + D-Fructose <-> ADP + H+ + D-fructose-1-phosphate  (cytosol)
   Genes: 1624__SBML_DOTHSBML_DOT__peg_._1342

4. ATP:D-fructose-1-phosphate 6-phosphotransferase, EC 2.7.1.56
   ATP + D-fructose-1-phosphate <-> ADP + H+ + D-fructose-1,6-bisphosphate  (cytosol)
   Genes: 1624__SBML_DOTHSBML_DOT__peg_._1849 or 1624__SBML_DOTHSBML_DOT__peg_._208

5. D-Fructose 1-phosphate D-glyceraldehyde-3-phosphate-lyase, EC 4.1.2.13
   D-fructose-1-phosphate <-> Glycerone-phosphate + D-Glyceraldehyde  (cytosol)
   Genes: 1624__SBML_DOTHSBML_DOT__peg_._234

6. L-Rhamnulose-1-phosphate lactaldehyde-lyase, EC 4.1.2.19
   L-Rhamnulose 1-phosphate <-> Glycerone-phosphate + L-Lactaldehyde  (cytosol)
   Genes: 1624__SBML_DOTHSBML_DOT__peg_._1638 or (1624__SBML_DOTHSBML_DOT__peg_._1280 or 1624__SBML_DOTHSBML_DOT__peg_._1773)

7. ATP:D-glyceraldehyde 3-phosphotransferase, EC 2.7.1.28
   ATP + D-Glyceraldehyde <-> ADP + H+ + Glyceraldehyde3-phosphate  (cytosol)
   Genes: 1624__SBML_DOTHSBML_DOT__peg_._1467

8. D-Mannose 6-phosphate 1,6-phosphomutase, EC 5.4.2.8
   D-mannose-6-phosphate <-> D-Mannose1-phosphate  (cytosol)
   Genes: 1624__SBML_DOTHSBML_DOT__peg_._935

Subsystem: Fructose and mannose metabolism